AGORA2 Escherichia coli KTE160: Aminobenzoate degradation
Organism: Escherichia coli KTE160
4 reactions and 6 genes.

1. 4 hydroxybenzoate carboxy lyase phenol forming (4HBZCL)
   4-hydroxybenzoate + proton <=> Carbon dioxide + Phenol  (cytosol)
   Genes: WKE_RS01675

2. 4-Nitrophenyl phosphate phosphohydrolase (4NTPPH2), EC 3.1.3.1, 3.1.3.2, 3.1.3.41
   4-nitrophenyl phosphate(2-) + Water => proton + hydrogenphosphate + 4-Hydroxynitrobenzene, p-Nitrophenol  (cytosol)
   Genes: (WKE_RS20735 or WP_001304842.1) or WP_000114254.1

3. ATP:anthranilate N-adenylyltransferase (AAT)
   anthranilate + ATP <=> N-Adenylylanthranilate + Diphosphate  (cytosol)
   Genes: WKE_RS21580

4. Acylamide aminohydrolase (BZAMAH), EC 3.5.1.4
   Benzamide + Water => benzoate + Ammonium  (cytosol)
   Genes: WKE_RS21330

Genes: WKE_RS01675, WKE_RS20735, WP_001304842.1, WP_000114254.1, WKE_RS21580, WKE_RS21330